A3R06 (sirno/niche_expansion_data): Starch and sucrose metabolism
Organism: an organism or community that the file does not name
3 reactions and 1 gene.
The model file names no subsystems; reactions are grouped by the subsystem or pathway that their identifiers have in BiGG, VMH, KEGG or MetaCyc, so a group may be only a fragment of its pathway.

reaction | equation | compartment | EC | gene rule | PMID
Beta-fructofuranosidase | H2O + Alpha,alpha'-Trehalose 6-phosphate → D-Fructose + D-Glucose 6-phosphate | cytosol | - | - | -
Maltose 6  phosphate glucosidase | H2O + Maltose 6'-phosphate → D-Glucose 6-phosphate + D-Glucose | cytosol | 3.2.1.122 | - | -
Alpha glucosidase | H2O + Maltose → 2 D-Glucose | cytosol | 3.2.1.20 | SEED_fig_6666666_289160_peg_3148 | -